One subsystem of Lactobacillus paracasei subsp. paracasei Lpp225 (Tjmoutinho/Lactobacillus), a genome-scale metabolic model of Lacticaseibacillus paracasei subsp. paracasei Lpp225: 3 reactions and 2 genes.
The model file names no subsystems; reactions are grouped by the subsystem or pathway that their identifiers have in BiGG, VMH, KEGG or MetaCyc, so a group may be only a fragment of its pathway.

1. (S)-malate hydro-lyase (fumarate-forming), EC 4.2.1.2
   L-Malate <=> H2O + Fumarate  (cytosol)
   Genes: 1256225_._3_._peg_._2118

2. 3-Carboxy-1-hydroxypropyl-ThPP:lipoamde, EC 1.2.4.2
   Lipoamide + 3-Carboxy-1-hydroxypropyl-ThPP <=> TPP + S-Succinyldihydrolipoamide  (cytosol)
   Genes: 1256225_._3_._peg_._595

3. 2-Oxoglutarate:Thiamin diphosphate 2-oxidoreductase(decarboxylating, EC 1.2.4.2
   2-Oxoglutarate + TPP + H+ => CO2 + 3-Carboxy-1-hydroxypropyl-ThPP  (cytosol)
   Genes: 1256225_._3_._peg_._595

Subsystem: Citrate cycle (TCA cycle)